Path2Models BMID000000142488: Pyruvate metabolism
Organism: Thioalkalivibrio nitratireducens (strain DSM 14787 / UNIQEM 213 / ALEN2)
32 reactions and 44 genes.
The model assigns no subsystems; reactions are grouped by the KEGG pathway of their KEGG reaction, so a group may be only a fragment of its pathway. Arrows are two-way because the pipeline did not curate directions.

- CoA + acetoacetyl-CoA(4-) <-> 2 acetyl-CoA(4-) in the intracellular. Acetyl-CoA:acetyl-CoA C-acetyltransferase (EC 2.3.1.16, 2.3.1.9), encoded by TVNIR_1035 or TVNIR_1242.
- dihydrolipoylprotein + acetyl-CoA(4-) <-> CoA + [Dihydrolipoyllysine-residue acetyltransferase] S-acetyldihydrolipoyllysine in the intracellular. acetyl-CoA:enzyme N6-(dihydrolipoyl)lysine S-acetyltransferase (EC 2.3.1.12), encoded by TVNIR_2665 or TVNIR_2664 or TVNIR_2666 or TVNIR_3402 or TVNIR_2011 or TVNIR_2012 or TVNIR_2013.
- H(+) + [Dihydrolipoyllysine-residue acetyltransferase] S-acetyldihydrolipoyllysine + Thiamine diphosphate <-> 2-Hydroxyethyl-ThPP + Enzyme N6-(lipoyl)lysine in the intracellular. R03270 (EC 1.2.4.1), encoded by TVNIR_2666 or TVNIR_2664 or TVNIR_2665 or TVNIR_3402 or TVNIR_2011 or TVNIR_2012 or TVNIR_2013.
- H(+) + H(+) + pyruvate + Thiamine diphosphate <-> CO(2) + 2-Hydroxyethyl-ThPP in the intracellular. pyruvate:thiamin diphosphate acetaldehydetransferase (decarboxylating) (EC 1.2.4.1, 2.2.1.6, 4.1.1.1), encoded by TVNIR_2666 or TVNIR_1006 or TVNIR_3224 or TVNIR_3225 or TVNIR_2664 or TVNIR_2665 or TVNIR_3402 or TVNIR_2011 or TVNIR_2012 or TVNIR_2013.
- H(+) + oxaloacetate + GTP <-> CO(2) + GDP(2-) + phosphoenolpyruvate in the intracellular. GTP:oxaloacetate carboxy-lyase (adding GTP;phosphoenolpyruvate-forming) (EC 4.1.1.32), encoded by TVNIR_0107 or TVNIR_2810.
- H(+) + CO(2) + phosphoenolpyruvate + IDP <-> ITP(3-) + oxaloacetate in the intracellular. ITP:oxaloacetate carboxy-lyase (adding ITP; phosphoenolpyruvate-forming) (EC 4.1.1.32, 4.1.1.49), encoded by TVNIR_0107 or TVNIR_2810.
- H(+) + NADH(2-) + oxaloacetate <-> NAD(+) + (S)-malate in the intracellular. (S)-malate:NAD+ oxidoreductase (EC 1.1.1.299, 1.1.1.37, 1.1.1.38), encoded by TVNIR_0224.
- H2O + fumarate(2-) <-> (S)-malate in the intracellular. (S)-malate hydro-lyase (fumarate-forming) (EC 4.2.1.2), encoded by TVNIR_1571.
- CO(2) + pyruvate + NADPH <-> NADP(+) + (S)-malate in the intracellular. (S)-Malate:NADP+ oxidoreductase(oxaloacetate-decarboxylating) (EC 1.1.1.38, 1.1.1.39, 1.1.1.40, 4.1.1.3), encoded by TVNIR_0225 or TVNIR_3268.
- H2O + acetyl-CoA(4-) + glyoxylate <-> H(+) + CoA + (S)-malate in the intracellular. acetyl-CoA:glyoxylate C-acetyltransferase (thioester-hydrolysing, carboxymethyl-forming) (EC 2.3.3.9, 4.1.3.2), encoded by TVNIR_2240.
- NAD(+) + (S)-malate <-> NADH(2-) + CO(2) + pyruvate in the intracellular. (S)-malate:NAD+ oxidoreductase (decarboxylating) (EC 1.1.1.38, 1.1.1.39, 1.1.1.40, 4.1.1.3), encoded by TVNIR_0225 or TVNIR_3268.
- H(+) + CO(2) + reduced ferredoxin + acetyl-CoA(4-) <-> CoA + oxidized ferredoxin + pyruvate in the intracellular. pyruvate:ferredoxin 2-oxidoreductase (CoA-acetylating) (EC 1.2.7.-, 1.2.7.1), encoded by TVNIR_2011 or TVNIR_2012 or TVNIR_2013 or TVNIR_2664 or TVNIR_2665 or TVNIR_2666 or TVNIR_3402.
- H(+) + NADH(2-) + pyruvate <-> (S)-lactate + NAD(+) in the intracellular. (S)-Lactate:NAD+ oxidoreductase (EC 1.1.1.27), encoded by TVNIR_2242.
- 2 H(+) + pyruvate + 2 ferrocytochrome c <-> (S)-lactate + 2 ferricytochrome c in the intracellular. (S)-Lactate:ferricytochrome-c 2-oxidoreductase (EC 1.1.2.3), encoded by TVNIR_2242.
- pyruvate + (S)-malate <-> (S)-lactate + oxaloacetate in the intracellular. (S)-Lactate:oxaloacetate oxidoreductase (EC 1.1.99.7), encoded by TVNIR_2242.
- pyruvate + ATP + bicarbonate <-> H(+) + oxaloacetate + ADP + phosphate in the intracellular. Pyruvate:carbon-dioxide ligase (ADP-forming) (EC 6.4.1.1), encoded by TVNIR_1370.
- H(+) + oxaloacetate + phosphate <-> CO(2) + H2O + phosphoenolpyruvate in the intracellular. phosphate:oxaloacetate carboxy-lyase (adding phosphate;phosphoenolpyruvate-forming) (EC 4.1.1.31), encoded by TVNIR_2810 or TVNIR_0107.
- CO(2) + ADP + phosphoenolpyruvate <-> ATP + oxaloacetate in the intracellular. ATP:oxaloacetate carboxy-lyase (transphosphorylating;phosphoenolpyruvate-forming) (EC 4.1.1.49), encoded by TVNIR_0107 or TVNIR_2810.
- H(+) + oxaloacetate <-> CO(2) + pyruvate in the intracellular. oxaloacetate carboxy-lyase (pyruvate-forming) (EC 1.1.1.38, 1.1.1.40, 4.1.1.-, 4.1.1.3), encoded by TVNIR_1370.
- pyruvate + ATP <-> H(+) + ADP + phosphoenolpyruvate in the intracellular. ATP:pyruvate 2-O-phosphotransferase (EC 2.7.1.40), encoded by TVNIR_0343 or TVNIR_0987 or TVNIR_0872 or TVNIR_3560 or TVNIR_3778.
- H2O + pyruvate + ATP <-> 2 H(+) + AMP + phosphoenolpyruvate + phosphate in the intracellular. ATP:pyruvate,water phosphotransferase (EC 2.7.9.2), encoded by TVNIR_3560 or TVNIR_3778 or TVNIR_0343 or TVNIR_0987.
- pyruvate + ribonucleoside triphosphate <-> ribonucleoside diphosphate + phosphoenolpyruvate in the intracellular. NTP:pyruvate O2-phosphotransferase (EC 2.7.1.40), encoded by TVNIR_0343 or TVNIR_0987 or TVNIR_3560 or TVNIR_3778.
- H(+) + NADH(2-) + pyruvate <-> (R)-lactate + NAD(+) in the intracellular. (R)-Lactate:NAD+ oxidoreductase (EC 1.1.1.28), encoded by TVNIR_2618 or TVNIR_3766.
- H(+) + NADH(2-) + Enzyme N6-(lipoyl)lysine <-> dihydrolipoylprotein + NAD(+) in the intracellular. enzyme N6-(dihydrolipoyl)lysine:NAD+ oxidoreductase (EC 1.8.1.4), encoded by TVNIR_2664 or TVNIR_3402 or TVNIR_3783 or TVNIR_3784 or TVNIR_2665 or TVNIR_2666 or TVNIR_2011 or TVNIR_2012 or TVNIR_2013.
- CoA + pyruvate <-> acetyl-CoA(4-) + formate in the intracellular. Acetyl-CoA:formate C-acetyltransferase (EC 1.97.1.4, 2.3.1.54), encoded by TVNIR_2011 or TVNIR_2012 or TVNIR_2013 or TVNIR_2664 or TVNIR_2665 or TVNIR_2666 or TVNIR_3402.
- H2O + acetyl-CoA(4-) + 3-methyl-2-oxobutanoate <-> H(+) + CoA + (2S)-2-isopropylmalate(2-) in the intracellular. acetyl-CoA:3-methyl-2-oxobutanoate C-acetyltransferase (thioester-hydrolysing, carboxymethyl-forming) (EC 2.3.3.13, 4.1.3.12), encoded by TVNIR_1210 or TVNIR_3220.
- H(+) + AMP + acetyl-CoA(4-) <-> CoA + acetyl AMP in the intracellular. acetyl adenylate:CoA acetyltransferase (EC 6.2.1.1), encoded by TVNIR_3100.
- H(+) + acetate + ATP <-> diphosphate(3-) + acetyl AMP in the intracellular. ATP:acetate adenylyltransferase (EC 6.2.1.1), encoded by TVNIR_3100.
- H(+) + malonyl-CoA(5-) + ADP + phosphate <-> acetyl-CoA(4-) + ATP + bicarbonate in the intracellular. Acetyl-CoA:carbon-dioxide ligase (ADP-forming) (EC 6.4.1.2), encoded by TVNIR_0473 or TVNIR_0474 or TVNIR_1222 or TVNIR_1892.
- CoA + acetate + ATP <-> acetyl-CoA(4-) + ADP + phosphate in the intracellular. Acetate:CoA ligase (ADP-forming) (EC 6.2.1.13), encoded by TVNIR_3100.
- H(+) + oxaloacetate + NADPH <-> NADP(+) + (S)-malate in the intracellular. (S)-malate:NADP+ oxidoreductase (EC 1.1.1.299, 1.1.1.82), encoded by TVNIR_0224.
- succinate(2-) + Ubiquinone <-> Ubiquinol + fumarate(2-) in the intracellular. Succinate:ubiquinone oxidoreductase (EC 1.3.5.1), encoded by TVNIR_1262 or TVNIR_1263 or TVNIR_1264 or TVNIR_1443 or TVNIR_1444 or TVNIR_1445 or TVNIR_1446.